Biosynthesis of unsaturated fatty acids in Shewanella loihica (strain ATCC BAA-1088 / PV-4)
Subsystem of Path2Models BMID000000140470, a genome-scale metabolic model of Shewanella loihica (strain ATCC BAA-1088 / PV-4). It holds 15 reactions and 20 genes.
The model assigns no subsystems; reactions are grouped by the KEGG pathway of their KEGG reaction, so a group may be only a fragment of its pathway. Arrows are two-way because the pipeline did not curate directions.

1. R07764 (MNXR148_i), EC 4.2.1.134
   H2O + (2E)-Octadecenoyl-[acp] <=> 3-Hydroxyoctadecanoyl-[acp]  (intracellular)
   Genes: Shew_2624

2. R07763 (MNXR192_i), EC 1.1.1.100
   H(+) + 3-Oxostearoyl-[acp] + NADPH <=> 3-Hydroxyoctadecanoyl-[acp] + NADP(+)  (intracellular)
   Genes: Shew_1322 or Shew_1603 or Shew_1673 or Shew_3525

3. R07759 (MNXR60504_i), EC 1.1.1.-, 1.1.1.211, 1.1.1.330
   H(+) + 3-oxooctadecanoyl-CoA(4-) + NADPH <=> 3-hydroxyoctadecanoyl-CoA(4-) + NADP(+)  (intracellular)
   Genes: Shew_1322 or Shew_1603 or Shew_1673 or Shew_3525

4. R07760 (MNXR55317_i), EC 4.2.1.-, 4.2.1.134, 4.2.1.17, 4.2.1.74
   H2O + trans-2-octadecenoyl-CoA(4-) <=> 3-hydroxyoctadecanoyl-CoA(4-)  (intracellular)

5. R07762 (MNXR36453_i), EC 2.3.1.179, 2.3.1.199, 2.3.1.41
   CO(2) + 3-Oxostearoyl-[acp] + holo-[acyl-carrier protein] <=> carboxyacetyl-[acyl-carrier protein] + palmitoyl-[acyl-carrier protein]  (intracellular)
   Genes: Shew_1605 or Shew_3526 or Shew_2410 or Shew_3523

6. R07951 (MNXR44311_i), EC 4.2.1.-
   H2O + (2E,6Z,9Z,12Z,15Z,18Z)-Tetracosahexa-2,6,9,12,15,18-enoyl-CoA <=> (6Z,9Z,12Z,15Z,18Z)-3-Hydroxytetracosapenta-6,9,12,15,18-enoyl-CoA  (intracellular)
   Genes: Shew_0019 or Shew_2425

7. Stearoyl-CoA hydrolase (MNXR1990_i), EC 3.1.2.2, 3.1.2.20
   H2O + stearoyl-CoA(4-) <=> H(+) + CoA + stearate  (intracellular)
   Genes: Shew_2556 or Shew_2403

8. Palmitoyl-CoA hydrolase (MNXR1988_i), EC 3.1.2.2, 3.1.2.22
   H2O + palmitoyl-CoA <=> H(+) + palmitate + CoA  (intracellular)
   Genes: Shew_2556 or Shew_2403 or Shew_2188 or Shew_2610 or Shew_3084 or Shew_3776 or MetaCyc_GHQJ_2645_MONOMER

9. Acyl-[acyl-carrier-protein],hydrogen-donor:oxygen oxidoreductase (MNXR59480_i), EC 1.14.19.2
   Oleoyl-[acyl-carrier protein] + 2 H2O + an oxidized electron acceptor <=> Octadecanoyl-[acyl-carrier protein] + AH2 + dioxygen  (intracellular)
   Genes: Shew_0136

10. steroyl-CoA,hydrogen-donor:oxygen oxidoreductase (MNXR14994_i), EC 1.14.19.1
   2 H(+) + 2 ferrocytochrome b5 + stearoyl-CoA(4-) + dioxygen <=> 2 ferricytochrome b5 + 2 H2O + oleoyl-CoA(4-)  (intracellular)
   Genes: Shew_0136 or MetaCyc_GHQJ_136_MONOMER

11. Oleoyl-CoA hydrolase (MNXR1991_i), EC 3.1.2.-, 3.1.2.2, 3.1.2.20
   H2O + oleoyl-CoA(4-) <=> H(+) + CoA + oleate  (intracellular)
   Genes: Shew_2556 or Shew_2403

12. R07935 (MNXR44302_i), EC 4.2.1.-, 4.2.1.74
   H2O + (2E,6Z,9Z,12Z,15Z,18Z,21Z)-Tetracosahepta-2,6,9,12,15,18,21-enoyl- CoA <=> (6Z,9Z,12Z,15Z,18Z,21Z)-3-Hydroxytetracosahexa-6,9,12,15,18,21- enoyl-CoA  (intracellular)
   Genes: Shew_0019 or Shew_2425

13. Icosanoyl-CoA hydrolase (MNXR17903_i), EC 3.1.2.2
   H(+) + CoA + arachidate <=> icosanoyl-CoA(4-) + H2O  (intracellular)
   Genes: MetaCyc_GHQJ_2645_MONOMER

14. R08179 (MNXR60682_i), EC 3.1.2.2
   H(+) + CoA + all-cis-5,8,11,14,17-icosapentaenoate <=> eicosapentaenoyl-CoA + H2O  (intracellular)
   Genes: MetaCyc_GHQJ_2645_MONOMER

15. R08182 (MNXR60684_i), EC 3.1.2.2
   H(+) + CoA + all-cis-icosa-8,11,14-trienoate <=> dihomo γ-linolenoyl-CoA + H2O  (intracellular)
   Genes: MetaCyc_GHQJ_2645_MONOMER